Glutathione metabolism in Streptococcus sp. HSISS2
Subsystem of 1316411.3 (emmamglass/PATHGENN), a genome-scale metabolic model of Streptococcus sp. HSISS2. It holds 6 reactions and 8 genes.
The model file names no subsystems; reactions are grouped by the subsystem or pathway that their identifiers have in BiGG, VMH, KEGG or MetaCyc, so a group may be only a fragment of its pathway.
The model names genes by KEGG entries, such as strs:SSAL8618_05425. These are probably homologs, not this organism's own genes.

reaction | equation | compartment | EC | gene rule | PMID
rxn31689_c: Cytosol Aminopeptidase | R-S-Cysteinylglycine + H2O ⇌ R-S-Alanine + Glycine | cytosol | 3.4.11.1, 3.4.11.2, 3.4.11.23 | strs:SSAL8618_05425 | -
rxn32991_c: L-cysteinylglycine dipeptidase | Cys-Gly + H2O ⇌ Glycine + L-Cysteine | cytosol | 3.4.11.1, 3.4.11.2, 3.4.11.23 | strs:SSAL8618_05425 | -
rxn27893_c: Gamma-Glutamylcysteine Synthetase | ATP + L-Glutamate + L-Cysteine → gamma-Glutamylcysteine + ADP + Phosphate + H+ | cytosol | 6.3.2.2 | stc:str1413 or sgy:Sgly_0924 | -
rxn33806_c: Isocitrate Dehydrogenase (Nadp+) | NADP + Isocitrate → NADPH + CO2 + 2-Oxoglutarate | cytosol | 1.1.1.42 | seqi:A6J79_06885 or ssr:SALIVB_1286 | -
rxn33349_c: GLUTATHIONE PEROXIDASE 6 | H2O2 + 2 GSH → 2 H2O + Oxidized glutathione | cytosol | 1.11.1.9 | strs:SSAL8618_06775 | -
rxn32133_c: Glutathione Reductase (Nadph) | NADPH + H+ + Oxidized glutathione ⇌ NADP + 2 GSH | cytosol | 1.6.4.2, 1.8.1.7 | seqi:A6J79_04910 or llm:llmg_2331 | -

Genes: strs:SSAL8618_05425, strs:SSAL8618_06775, stc:str1413, sgy:Sgly_0924, seqi:A6J79_06885, ssr:SALIVB_1286, seqi:A6J79_04910, llm:llmg_2331